Generic genome-scale metabolic model of Homo sapiens (vttresearch/Comp2GPR): Alternate Carbon and Nitrogen source, Dipeptide Metabolism
Organism: Homo sapiens
3 reactions and 3 genes.
The model file names no subsystems; reactions are grouped by the subsystem or pathway that their identifiers have in BiGG, VMH, KEGG or MetaCyc, so a group may be only a fragment of its pathway.

reaction | equation | compartment | EC | gene rule | PMID
Hydrolysis of Glycylycine | H2O + Glycyl-Glycine -> 2 glycine | cytosol | 3.4.13.- | CNDP1 or CNDP2 | 6993048, 4652039, 4919261, 20178671, 12473676
Hydrolysis of Leucylleucine | H2O + Leucylleucine -> 2 leucine | cytosol | 3.4.11.- | LAP3 | 1908238, 1931152
Hydrolysis of Glycylphenylalanine | H2O + Glycyl-Phenylalanine -> glycine + phenylalanine | cytosol | - | - | -

Genes: CNDP1, CNDP2, LAP3